m9-EX_glc__D_e10.0-EX_gly_e3.33Context_Model (extrevaro/e-merlin): Biomass and maintenance functions
Organism: Escherichia coli str. K-12 substr. MG1655
3 reactions and 2 genes.
The model file names no subsystems; reactions are grouped by the subsystem or pathway that their identifiers have in BiGG, VMH, KEGG or MetaCyc, so a group may be only a fragment of its pathway.

1. E. coli biomass objective function (iJO1366) - WT - with 53.95 GAM estimate
   0.000223 10-Formyltetrahydrofolate [cytosol] + 0.000223 2-Demethylmenaquinol 8 [cytosol] + 2.5e-05 [2Fe-2S] iron-sulfur cluster [cytosol] + 0.000248 [4Fe-4S] iron-sulfur cluster [cytosol] + 0.000223 5-Methyltetrahydrofolate [cytosol] + 0.000279 Acetyl-CoA [cytosol] + 0.000223 Adenosylcobalamin [cytosol] + 0.499149 L-Alanine [cytosol] + 0.000223 S-Adenosyl-L-methionine [cytosol] + 0.28742 L-Arginine [cytosol] + 0.234232 L-Asparagine [cytosol] + 0.234232 L-Aspartate [cytosol] + 54.12 ATP C10H12N5O13P3 [cytosol] + 0.000116 Bis-molybdopterin guanine dinucleotide [cytosol] + 2e-06 Biotin [cytosol] + 0.004952 Calcium [cytosol] + 0.000223 Chorismate [cytosol] + 0.004952 Chloride [cytosol] + 0.002944 Cardiolipin (tetrahexadecanoyl, n-C16:0) [periplasm] + 0.00229 Cardiolipin (tetrahexadec-9-enoyl, n-C16:1) [periplasm] + 0.00118 Cardiolipin (tetraoctadec-11-enoyl, n-C18:1) [periplasm] + 0.000168 CoA [cytosol] + 2.4e-05 Co2+ [cytosol] + 0.008151 Core oligosaccharide lipid A [extracellular space] + 0.129799 CTP C9H12N3O14P3 [cytosol] + 0.000674 Copper [cytosol] + 0.088988 L-Cysteine [cytosol] + 0.024805 DATP C10H12N5O12P3 [cytosol] + 0.025612 DCTP C9H12N3O13P3 [cytosol] + 0.025612 DGTP C10H12N5O13P3 [cytosol] + 0.024805 DTTP C10H13N2O14P3 [cytosol] + 0.000223 Enterochelin [cytosol] + 0.000223 FAD [cytosol] + 0.006388 Fe2+ [cytosol] + 0.007428 Iron (Fe3+) [cytosol] + 0.255712 L-Glutamine [cytosol] + 0.255712 L-Glutamate [cytosol] + 0.595297 Glycine [cytosol] + 0.154187 Glycogen C6H10O5 [cytosol] + 0.000223 Reduced glutathione [cytosol] + 0.209121 GTP C10H12N5O14P3 [cytosol] + 48.7529 H2O [cytosol] + 0.000223 Heme O C49H56FeN4O5 [cytosol] + 0.092056 L-Histidine [cytosol] + 0.282306 L-Isoleucine [cytosol] + 0.18569 Potassium [cytosol] + 0.437778 L-Leucine [cytosol] + 3e-06 Lipoate (protein bound) [cytosol] + 0.333448 L-Lysine [cytosol] + 3.1e-05 Malonyl CoA C24H33N7O19P3S [cytosol] + 0.149336 L-Methionine [cytosol] + 0.008253 Magnesium [cytosol] + 0.000223 5,10-Methylenetetrahydrofolate [cytosol] + 0.000658 Manganese [cytosol] + 7e-06 Molybdate [cytosol] + 7e-06 Molybdopterin cytosine dinucleotide [cytosol] + 7e-06 Molybdopterin guanine dinucleotide [cytosol] + 0.000223 Menaquinol 8 [cytosol] + 0.001345 Two linked disacharide tripeptide murein units (uncrosslinked, middle of chain) [periplasm] + 0.000605 Two disacharide linked murein units, tripeptide crosslinked tetrapeptide (A2pm->D-ala) (middle of chain) [periplasm] + 0.005381 Two linked disacharide tetrapeptide murein units (uncrosslinked, middle of chain) [periplasm] + 0.005448 Two disacharide linked murein units, tetrapeptide corsslinked tetrapeptide (A2pm->D-ala) (middle of chain) [periplasm] + 0.000673 Three disacharide linked murein units (tetrapeptide crosslinked tetrapeptide (A2pm->D-ala) & tetrapeptide corsslinked tetrapeptide (A2pm->D-ala)) (middle of chain) [periplasm] + 0.001787 NAD+ [cytosol] + 4.5e-05 NADH [cytosol] + 0.000112 NADP+ [cytosol] + 0.000335 NADPH [cytosol] + 0.012379 Ammonium [cytosol] + 0.000307 Nickel [cytosol] + 0.012366 Phosphatidylethanolamine (dihexadecanoyl, n-C16:0) [cytosol] + 0.031798 Phosphatidylethanolamine (dihexadecanoyl, n-C16:0) [periplasm] + 0.009618 Phosphatidylethanolamine (dihexadec-9enoyl, n-C16:1) [cytosol] + 0.024732 Phosphatidylethanolamine (dihexadec-9enoyl, n-C16:1) [periplasm] + 0.004957 Phosphatidylethanolamine (dioctadec-11-enoyl, n-C18:1) [cytosol] + 0.012747 Phosphatidylethanolamine (dioctadec-11-enoyl, n-C18:1) [periplasm] + 0.005707 Phosphatidylglycerol (dihexadecanoyl, n-C16:0) [cytosol] + 0.004892 Phosphatidylglycerol (dihexadecanoyl, n-C16:0) [periplasm] + 0.004439 Phosphatidylglycerol (dihexadec-9-enoyl, n-C16:1) [cytosol] + 0.003805 Phosphatidylglycerol (dihexadec-9-enoyl, n-C16:1) [periplasm] + 0.002288 Phosphatidylglycerol (dioctadec-11-enoyl, n-C18:1) [cytosol] + 0.001961 Phosphatidylglycerol (dioctadec-11-enoyl, n-C18:1) [periplasm] + 0.180021 L-Phenylalanine [cytosol] + 0.000223 Protoheme C34H30FeN4O4 [cytosol] + 0.214798 L-Proline [cytosol] + 0.03327 Putrescine [cytosol] + 0.000223 Pyridoxal 5'-phosphate [cytosol] + 0.000223 Ubiquinol-8 [cytosol] + 0.000223 Riboflavin C17H20N4O6 [cytosol] + 0.209684 L-Serine [cytosol] + 0.000223 Siroheme C42H36FeN4O16 [cytosol] + 0.004126 Sulfate [cytosol] + 0.006744 Spermidine [cytosol] + 9.8e-05 Succinyl-CoA [cytosol] + 0.000223 5,6,7,8-Tetrahydrofolate [cytosol] + 0.000223 Thiamine diphosphate [cytosol] + 0.246506 L-Threonine [cytosol] + 0.055234 L-Tryptophan [cytosol] + 0.133993 L-Tyrosine [cytosol] + 5.5e-05 Undecaprenyl diphosphate [cytosol] + 0.140101 UTP C9H11N2O15P3 [cytosol] + 0.411184 L-Valine [cytosol] + 0.000324 Zinc [cytosol] -> 53.95 ADP C10H12N5O10P2 [cytosol] + 53.95 H+ [cytosol] + 53.9459 Phosphate [cytosol] + 0.749831 Diphosphate [cytosol]

2. ATP maintenance requirement, EC 3.6.1.15, 3.6.1.3, 3.6.1.5
   ATP C10H12N5O13P3 + H2O -> ADP C10H12N5O10P2 + H+ + Phosphate  (cytosol)

3. Nucleoside-triphosphatase (ATP), EC 3.6.1.15, 3.6.1.3, 3.6.1.5
   ATP C10H12N5O13P3 + H2O -> ADP C10H12N5O10P2 + H+ + Phosphate  (cytosol)
   Genes: hscC or rsgA